# Cardiolipin Biosynthesis CL(i-13:0/i-24:0/i-15:0/a-17:0)[rac] (SMP0587002)

Organism: Bos taurus
Category: Metabolite Pathway / Metabolic
Propagated by homology from SMP0495423

## Description
Cardiolipin (CL) is an important component of the inner mitochondrial membrane where it constitutes about 20% of the total lipid composition. It is essential for the optimal function of numerous enzymes that are involved in mitochondrial energy metabolism (Wikipedia). Cardiolipin biosynthesis occurs mainly in the mitochondria, but there also exists an alternative synthesis route for CDP-diacylglycerol that takes place in the endoplasmic reticulum. This second route may supplement this pathway. All membrane-localized enzymes are coloured dark green in the image. First, dihydroxyacetone phosphate (or glycerone phosphate) from glycolysis is used by the cytosolic enzyme glycerol-3-phosphate dehydrogenase [NAD(+)] to synthesize sn-glycerol 3-phosphate. Second, the mitochondrial outer membrane enzyme glycerol-3-phosphate acyltransferase esterifies an acyl-group to the sn-1 position of sn-glycerol 3-phosphate to form 1-acyl-sn-glycerol 3-phosphate (lysophosphatidic acid or LPA). Third, the enzyme 1-acyl-sn-glycerol-3-phosphate acyltransferase converts LPA into phosphatidic acid (PA or 1,2-diacyl-sn-glycerol 3-phosphate) by esterifying an acyl-group to the sn-2 position of the glycerol backbone. PA is then transferred to the inner mitochondrial membrane to continue cardiolipin synthesis. Fourth, magnesium-dependent phosphatidate cytidylyltransferase catalyzes the conversion of PA into CDP-diacylglycerol. Fifth, CDP-diacylglycerol--glycerol-3-phosphate 3-phosphatidyltransferase synthesizes phosphatidylglycerophosphate (PGP). Sixth, phosphatidylglycerophosphatase and protein-tyrosine phosphatase dephosphorylates PGP to form phosphatidylglycerol (PG). Last, cardiolipin synthase catalyzes the synthesis of cardiolipin by transferring a phosphatidyl group from a second CDP-diacylglycerol to PG. It requires a divalent metal cation cofactor.

## Proteins
Glycerol-3-phosphate dehydrogenase [NAD(+)], cytoplasmic (GPD1, Q5EA88); Glycerol-3-phosphate dehydrogenase [NAD(+)], cytoplasmic (GPD1, Q2HJE6); Phosphatidate cytidylyltransferase 2 (CDS2, A0JNC1); CDP-diacylglycerol--glycerol-3-phosphate 3-phosphatidyltransferase, mitochondrial (PGS1, Q2KJ28); Glycerol-3-phosphate acyltransferase; 1-Acyl-sn-glycerol-3-phosphate acyltransferase epsilon; Phosphatidylglycerophosphatase and protein-tyrosine phosphatase 1; Cardiolipin synthase

## Genes in the diagram
GPAM, AGPAT4, PTPMT1, CRLS1

## Metabolites
CDP-DG(i-13:0/i-24:0); CDP-DG(i-15:0/a-17:0); Coenzyme A; Cytidine monophosphate; Cytidine triphosphate; Dihydroxyacetone phosphate; Glycerol 3-phosphate; Hydrogen Ion; Isotetracosanoyl-CoA; Isotridecanoyl-CoA; LysoPA(i-13:0/0:0); NAD; NADH; PA(i-13:0/i-24:0); PG(16:0/16:0); PGP(i-13:0/i-24:0); Phosphate; Pyrophosphate; Water

## Reactions among these elements
1. Dihydroxyacetone phosphate + NADH => Glycerol 3-phosphate + NAD; catalyst: Glycerol-3-phosphate dehydrogenase [NAD(+)], cytoplasmic (GPD1)
2. Isotridecanoyl-CoA + Glycerol 3-phosphate => Coenzyme A + LysoPA(i-13:0/0:0); catalyst: Glycerol-3-phosphate acyltransferase
3. LysoPA(i-13:0/0:0) + Isotetracosanoyl-CoA => PA(i-13:0/i-24:0) + Coenzyme A; catalyst: 1-Acyl-sn-glycerol-3-phosphate acyltransferase epsilon
4. Cytidine triphosphate + PA(i-13:0/i-24:0) => Pyrophosphate + CDP-DG(i-13:0/i-24:0); catalyst: Phosphatidate cytidylyltransferase 2
5. CDP-DG(i-13:0/i-24:0) + Glycerol 3-phosphate => PGP(i-13:0/i-24:0) + Cytidine monophosphate; catalyst: CDP-diacylglycerol--glycerol-3-phosphate 3-phosphatidyltransferase, mitochondrial

## References
PMID 16305752, PMID 16276094, PMID 19393038